Arginine and proline metabolism in 'Nostoc azollae' 0708
Subsystem of "'Nostoc azollae' 0708" (bernardnguyen/RetSynth), a genome-scale metabolic model of 'Nostoc azollae' 0708. It holds 24 reactions and 27 genes.
The model file names no subsystems; reactions are grouped by the subsystem or pathway that their identifiers have in BiGG, VMH, KEGG or MetaCyc, so a group may be only a fragment of its pathway.

- H2O + H+ + Creatinine <-> NH3 + N-Methylhydantoin in the cytosol. Creatinine iminohydrolase (EC 3.5.4.1, 3.5.4.21), encoded by 551115_._6_._peg_._2224.
- NH3 + 2,5-Dioxopentanoate -> H2O + H+ + 1-Pyrroline-4-hydroxy-2-carboxylate in the cytosol. 1-Pyrroline-4-hydroxy-2-carboxylate aminohydrolase (decyclizing) (EC 3.5.4.22), encoded by 551115_._6_._peg_._1173.
- H2O + NADP + gamma-glutamyl-gamma-butyraldehyde -> NADPH + 2 H+ + gamma-Glutamyl-GABA in the cytosol. gamma-glutamyl-gamma aminobutyric acid dehydrogenase (EC 1.2.1.-), encoded by 551115_._6_._peg_._3840.
- L-Arginine + H+ -> CO2 + Agmatine in the cytosol. L-arginine carboxy-lyase (agmatine-forming) (EC 4.1.1.19), encoded by 551115_._6_._peg_._2457 or 551115_._6_._peg_._4957.
- H2O + Agmatine -> Urea + Putrescine in the cytosol. Agmatine amidinohydrolase (EC 3.5.3.11), encoded by 551115_._6_._peg_._2997.
- H2O + 4-Guanidinobutanoate <-> Urea + GABA in the cytosol. 4-Guanidinobutanoate amidinohydrolase (EC 3.5.3.7), encoded by 551115_._6_._peg_._1927.
- L-Arginine + GABA <-> Ornithine + 4-Guanidinobutanoate in the cytosol. L-Arginine:4-aminobutanoate amidinotransferase (EC 2.1.4.1), encoded by 551115_._6_._peg_._1474 or 551115_._6_._peg_._173 or 551115_._6_._peg_._174 or 551115_._6_._peg_._2440.
- L-Glutamate + N-Acetylornithine <-> Ornithine + N-Acetyl-L-glutamate in the cytosol. N2-Acetyl-L-ornithine:L-glutamate N-acetyltransferase (EC 2.3.1.35), encoded by 551115_._6_._peg_._5702.
- Ornithine + H+ -> CO2 + Putrescine in the cytosol. L-ornithine carboxy-lyase (putrescine-forming) (EC 4.1.1.17), encoded by 551115_._6_._peg_._4560 or 551115_._6_._peg_._6201.
- H2O + N-Acetylornithine <-> Acetate + Ornithine in the cytosol. N2-Acetyl-L-ornithine amidohydrolase (EC 3.5.1.14, 3.5.1.16), encoded by 551115_._6_._peg_._5583 or 551115_._6_._peg_._5584 or 551115_._6_._peg_._751.
- Ornithine + Carbamoylphosphate -> Phosphate + H+ + Citrulline in the cytosol. Carbamoyl-phosphate:L-ornithine carbamoyltransferase (EC 2.1.3.3), encoded by 551115_._6_._peg_._659.
- NADP + L-Proline <-> NADPH + 2 H+ + 1-Pyrroline-5-carboxylate in the cytosol. L-Proline:NADP+ 5-oxidoreductase (EC 1.5.1.2), encoded by 551115_._6_._peg_._5774.
- NAD + L-Proline <-> NADH + 2 H+ + 1-Pyrroline-5-carboxylate in the cytosol. L-Proline:NAD+ 5-oxidoreductase (EC 1.5.1.2), encoded by 551115_._6_._peg_._5774.
- Carbamoylphosphate + N-Acetylornithine -> Phosphate + H+ + N-Acetyl-L-citrulline in the cytosol. carbamoyl-phosphate:N2-acetyl-L-ornithine carbamoyltransferase (EC 2.1.3.9), encoded by 551115_._6_._peg_._2198 or 551115_._6_._peg_._555.
- H2O + NADP + 4-Aminobutanal -> NADPH + 2 H+ + GABA in the cytosol. 4-Aminobutyraldehyde:NAD+ oxidoreductase (EC 1.2.1.3), encoded by 551115_._6_._peg_._3138 or 551115_._6_._peg_._3457.
- H2O + NAD + 4-Aminobutanal -> NADH + 2 H+ + GABA in the cytosol. 4-aminobutanal:NAD+ 1-oxidoreductase (EC 1.2.1.-, 1.2.1.19, 1.2.1.3), encoded by (551115_._6_._peg_._3138 or 551115_._6_._peg_._3457) or 551115_._6_._peg_._3840.
- H2O + NAD + gamma-glutamyl-gamma-butyraldehyde -> NADH + 2 H+ + gamma-Glutamyl-GABA in the cytosol. rxn05126 (EC 1.2.1.-), encoded by 551115_._6_._peg_._3840.
- NADPH + H+ + n-acetylglutamyl-phosphate -> NADP + Phosphate + 2-Acetamido-5-oxopentanoate in the cytosol. N-acetyl-L-glutamate-5-semialdehyde:NADP+ 5-oxidoreductase (phosphrylating) (EC 1.2.1.38), encoded by 551115_._6_._peg_._2193.
- ATP + L-Glutamate <-> ADP + L-Glutamyl 5-phosphate in the cytosol. ATP:L-glutamate 5-phosphotransferase (EC 2.7.2.11), encoded by 551115_._6_._peg_._5383.
- NADPH + H+ + L-Glutamyl 5-phosphate -> NADP + Phosphate + L-Glutamate5-semialdehyde in the cytosol. L-glutamate-5-semialdehyde:NADP+ 5-oxidoreductase (phosphorylating) (EC 1.2.1.41), encoded by 551115_._6_._peg_._1897.
- L-Glutamate5-semialdehyde -> H2O + H+ + 1-Pyrroline-5-carboxylate in the cytosol. L-glutamate 5-semialdehyde dehydratase (spontaneous), no gene assigned.
- H2O + NAD + L-Glutamate5-semialdehyde -> NADH + L-Glutamate + 2 H+ in the cytosol. L-Glutamate 5-semialdehyde:NAD+ oxidoreductase (EC 1.2.1.88, 1.5.1.12), encoded by 551115_._6_._peg_._4121.
- Acetyl-CoA + L-Glutamate -> CoA + H+ + N-Acetyl-L-glutamate in the cytosol. Acetyl-CoA:L-glutamate N-acetyltransferase (EC 2.3.1.1), encoded by 551115_._6_._peg_._5702.
- L-Glutamate + L-Glutamate5-semialdehyde -> 2-Oxoglutarate + Ornithine in the cytosol. L-Ornithine:2-oxo-acid aminotransferase (EC 2.6.1.13), no gene assigned.

Genes: 551115_._6_._peg_._5383, 551115_._6_._peg_._5702, 551115_._6_._peg_._2224, 551115_._6_._peg_._4560, 551115_._6_._peg_._6201, 551115_._6_._peg_._1173, 551115_._6_._peg_._3840, 551115_._6_._peg_._2457, 551115_._6_._peg_._4957, 551115_._6_._peg_._1927, 551115_._6_._peg_._5774, 551115_._6_._peg_._2198, 551115_._6_._peg_._555, 551115_._6_._peg_._5583, 551115_._6_._peg_._5584, 551115_._6_._peg_._751, 551115_._6_._peg_._2997, 551115_._6_._peg_._1474, 551115_._6_._peg_._173, 551115_._6_._peg_._174, 551115_._6_._peg_._2440, 551115_._6_._peg_._3138, 551115_._6_._peg_._3457, 551115_._6_._peg_._1897, 551115_._6_._peg_._2193, 551115_._6_._peg_._4121, 551115_._6_._peg_._659